Pathway: Fatty acid degradation - Streptococcus agalactiae 2603 (serotype V)
KEGG pathway sag00071
Organism: Streptococcus agalactiae 2603 (serotype V) (Prokaryotes > Bacteria > Bacilli > Streptococcus)
The steps and any description are KEGG's general ones. This genome's genes are matched to them by orthology.
Class: Metabolism > Lipid metabolism

Reactions
(S)-3-Hydroxyhexadecanoyl-CoA <=> 3-Oxopalmitoyl-CoA. (S)-3-Hydroxyhexadecanoyl-CoA + NAD+ <=> 3-Oxopalmitoyl-CoA + NADH + H+ (R04737, EC 1.1.1.35). Catalysed by 3-hydroxyacyl-CoA dehydrogenase: SAG1673.
(S)-3-Hydroxytetradecanoyl-CoA <=> 3-Oxotetradecanoyl-CoA. (S)-3-Hydroxytetradecanoyl-CoA + NAD+ <=> 3-Oxotetradecanoyl-CoA + NADH (R04739, EC 1.1.1.35). Catalysed by 3-hydroxyacyl-CoA dehydrogenase: SAG1673.
(S)-3-Hydroxydodecanoyl-CoA <=> 3-Oxododecanoyl-CoA. (S)-3-Hydroxydodecanoyl-CoA + NAD+ <=> 3-Oxododecanoyl-CoA + NADH + H+ (R04741, EC 1.1.1.35). Catalysed by 3-hydroxyacyl-CoA dehydrogenase: SAG1673.
(S)-Hydroxydecanoyl-CoA <=> 3-Oxodecanoyl-CoA. (S)-Hydroxydecanoyl-CoA + NAD+ <=> 3-Oxodecanoyl-CoA + NADH + H+ (R04743, EC 1.1.1.35). Catalysed by 3-hydroxyacyl-CoA dehydrogenase: SAG1673.
(S)-3-Hydroxyoctanoyl-CoA <=> 3-Oxooctanoyl-CoA. (S)-3-Hydroxyoctanoyl-CoA + NAD+ <=> 3-Oxooctanoyl-CoA + NADH + H+ (R04745, EC 1.1.1.35). Catalysed by 3-hydroxyacyl-CoA dehydrogenase: SAG1673.
(S)-Hydroxyhexanoyl-CoA <=> 3-Oxohexanoyl-CoA. (S)-Hydroxyhexanoyl-CoA + NAD+ <=> 3-Oxohexanoyl-CoA + NADH + H+ (R04748, EC 1.1.1.35). Catalysed by 3-hydroxyacyl-CoA dehydrogenase: SAG1673.
3-Oxohexanoyl-CoA <=> Butanoyl-CoA + Acetyl-CoA. Acetyl-CoA + Butanoyl-CoA <=> CoA + 3-Oxohexanoyl-CoA (R01177, EC 2.3.1.9). Catalysed by acetyl-CoA C-acetyltransferase: SAG0466.
(S)-3-Hydroxybutanoyl-CoA <=> Acetoacetyl-CoA. (S)-3-Hydroxybutanoyl-CoA + NAD+ <=> Acetoacetyl-CoA + NADH + H+ (R01975, EC 1.1.1.35). Catalysed by 3-hydroxyacyl-CoA dehydrogenase: SAG1673.
Acetoacetyl-CoA <=> Acetyl-CoA. 2 Acetyl-CoA <=> CoA + Acetoacetyl-CoA (R00238, EC 2.3.1.9). Catalysed by acetyl-CoA C-acetyltransferase: SAG0466.
Hexadecanoic acid <=> Palmitoyl-CoA. ATP + Hexadecanoic acid + CoA <=> AMP + Palmitoyl-CoA + Diphosphate (R01280, EC 6.2.1.3). Catalysed by long-chain-fatty-acid---CoA ligase: SAG0467.
Primary alcohol <=> Aldehyde. Primary alcohol + NAD+ <=> Aldehyde + NADH + H+ (R00623, EC 1.1.1.1). Catalysed by acetaldehyde dehydrogenase / alcohol dehydrogenase: adhE (SAG0053); alcohol dehydrogenase, propanol-preferring: adhP (SAG0054).

Modules complete in this genome
beta-Oxidation, acyl-CoA synthesis (M00086)
